# Vitamin B6 metabolism - Pseudomonas aeruginosa NCGM2.S1
KEGG pathway pnc00750
Organism: Pseudomonas aeruginosa NCGM2.S1 (Prokaryotes > Bacteria > other Gammaproteobacteria > Pseudomonas)
Derived from the reference map by orthology, which does not show that the pathway is active here.
Class: Metabolism > Metabolism of cofactors and vitamins

[Pyridoxal phosphate biosynthesis, erythrose-4P => pyridoxal-P (module M00124, complete in this genome)]
1. D-Erythrose 4-phosphate <=> 4-Phospho-D-erythronate. D-Erythrose 4-phosphate + NAD+ + H2O <=> 4-Phospho-D-erythronate + NADH + H+ (R01825, EC 1.2.1.72). Catalysed by D-erythrose 4-phosphate dehydrogenase: epd (NCGM2_5643).
2. 4-Phospho-D-erythronate <=> 2-Oxo-3-hydroxy-4-phosphobutanoate. 4-Phospho-D-erythronate + NAD+ <=> 2-Oxo-3-hydroxy-4-phosphobutanoate + NADH + H+ (R04210, EC 1.1.1.290). Catalysed by erythronate-4-phosphate dehydrogenase: pdxB (NCGM2_2268).
3. 2-Oxo-3-hydroxy-4-phosphobutanoate <=> O-Phospho-4-hydroxy-L-threonine. O-Phospho-4-hydroxy-L-threonine + 2-Oxoglutarate <=> 2-Oxo-3-hydroxy-4-phosphobutanoate + L-Glutamate (R05085, EC 2.6.1.52). Catalysed by phosphoserine aminotransferase: serC (NCGM2_4278).
4. O-Phospho-4-hydroxy-L-threonine => 2-Amino-3-oxo-4-phosphonooxybutyrate. O-Phospho-4-hydroxy-L-threonine + NAD+ <=> 2-Amino-3-oxo-4-phosphonooxybutyrate + NADH + H+ (R05681, EC 1.1.1.262). Catalysed by 4-hydroxythreonine-4-phosphate dehydrogenase: pdxA (NCGM2_3194), pdxA (NCGM2_5593).
5. 2-Amino-3-oxo-4-phosphonooxybutyrate => 3-Amino-2-oxopropyl phosphate. 2-Amino-3-oxo-4-phosphonooxybutyrate <=> 3-Amino-2-oxopropyl phosphate + CO2 (R07406, EC 1.1.1.262). Catalysed by 4-hydroxythreonine-4-phosphate dehydrogenase: pdxA.
6. 3-Amino-2-oxopropyl phosphate => Pyridoxine phosphate. 3-Amino-2-oxopropyl phosphate + 1-Deoxy-D-xylulose 5-phosphate <=> Pyridoxine phosphate + Orthophosphate + 2 H2O (R05838, EC 2.6.99.2). Catalysed by pyridoxine 5-phosphate synthase: pdxJ (NCGM2_1500).
7. Pyridoxine phosphate => Pyridoxal phosphate. Pyridoxine phosphate + Oxygen <=> Hydrogen peroxide + Pyridoxal phosphate (R00278, EC 1.4.3.5). Catalysed by pyridoxamine 5'-phosphate oxidase: pdxH (NCGM2_1910).

[Further reactions]
- O-Phospho-4-hydroxy-L-threonine => 4-Hydroxy-L-threonine. O-Phospho-4-hydroxy-L-threonine + H2O <=> 4-Hydroxy-L-threonine + Orthophosphate (R05086, EC 4.2.3.1). Catalysed by threonine synthase: thrC (NCGM2_4867).
- Pyridoxal => Pyridoxal phosphate. ATP + Pyridoxal <=> ADP + Pyridoxal phosphate (R00174, EC 2.7.1.35). Catalysed by pyridoxine kinase: pdxY (NCGM2_6296).
- Pyridoxine <=> Pyridoxal. Pyridoxine + Oxygen <=> Pyridoxal + Hydrogen peroxide (R01711, EC 1.4.3.5). Catalysed by pyridoxamine 5'-phosphate oxidase: pdxH.
- Pyridoxine => Pyridoxine phosphate. ATP + Pyridoxine <=> ADP + Pyridoxine phosphate (R01909, EC 2.7.1.35). Catalysed by pyridoxine kinase: pdxY.
- Pyridoxamine phosphate => Pyridoxal phosphate. Pyridoxamine phosphate + H2O + Oxygen <=> Pyridoxal phosphate + Ammonia + Hydrogen peroxide (R00277, EC 1.4.3.5). Catalysed by pyridoxamine 5'-phosphate oxidase: pdxH.
- Pyridoxamine <=> Pyridoxal. Pyridoxamine + H2O + Oxygen <=> Pyridoxal + Ammonia + Hydrogen peroxide (R01710, EC 1.4.3.5). Catalysed by pyridoxamine 5'-phosphate oxidase: pdxH.
- Pyridoxamine => Pyridoxamine phosphate. ATP + Pyridoxamine <=> ADP + Pyridoxamine phosphate (R02493, EC 2.7.1.35). Catalysed by pyridoxine kinase: pdxY.

[Modules complete in this genome]
- Pyridoxal phosphate biosynthesis, erythrose-4P => pyridoxal-P (M00124)
